One subsystem of AGORA2 Escherichia coli KTE89, a genome-scale metabolic model of Escherichia coli KTE89, version 2.01: 3 reactions and 6 genes.

reaction | equation | compartment | EC | gene rule | PMID
Se-Adenosylselenohomocysteine Hydrolase | H2O + Se-Adenosylselenohomocysteine -> Adenosine + Selenohomocysteine | cytosol | 3.3.1.1 | WP_000997102.1 or A1W9_RS04155 | -
Selenate Adenylyltransferase | ATP + H+ + selenate -> Adenylylselenate + Diphosphate | cytosol | 2.7.7.4 | WP_001259305.1 | -
Selenophosphate Synthase | ATP + H2O + Selenide -> AMP + phosphate + Selenophosphate | cytosol | 2.7.9.3 | A1W9_RS15240 or (WP_000371928.1 or WP_001304310.1) | -

Genes: WP_000997102.1, A1W9_RS04155, WP_001259305.1, A1W9_RS15240, WP_000371928.1, WP_001304310.1

Subsystem: Selenoamino acid metabolism